Thiamine metabolism in Salmonella enterica subsp enterica serovar Paratyphi A str AKU 12601
Subsystem of AGORA2 Salmonella enterica subsp enterica serovar Paratyphi A str AKU 12601, a genome-scale metabolic model of Salmonella enterica subsp enterica serovar Paratyphi A str AKU 12601, version 2.01. It holds 13 reactions and 14 genes.

reaction | equation | compartment | EC | gene rule | PMID
4-amino-5-hydroxymethyl-2-methylpyrimidine synthetase | 5-amino-1-(5-phospho-D-ribosyl)imidazole + H2O => 4-Amino-5-hydroxymethyl-2-methylpyrimidine + glycolaldehyde + 0.5 O2 + phosphate | cytosol | - | SSPA_RS20240 | -
hydroxymethylpyrimidine kinase (ATP) | 4-Amino-5-hydroxymethyl-2-methylpyrimidine + ATP => 4-Amino-2-methyl-5-phosphomethylpyrimidine + ADP + H+ | cytosol | 2.7.1.49 | SSPA_RS03525 | -
phosphomethylpyrimidine kinase | 4-Amino-2-methyl-5-phosphomethylpyrimidine + ATP => 2-Methyl-4-amino-5-hydroxymethylpyrimidine diphosphate + ADP | cytosol | 2.7.4.7 | 554290.9.748_18.peg | -
thiamine-phosphate diphosphorylase | 2-Methyl-4-amino-5-hydroxymethylpyrimidine diphosphate + 4-Methyl-5-(2-phosphoethyl)-thiazole + H+ => Diphosphate + Thiamin monophosphate | cytosol | 2.5.1.3 | SSPA_RS20235 | -
thiamine-phosphate kinase | ATP + Thiamin monophosphate => ADP + Thiamine diphosphate | cytosol | 2.7.4.16 | SSPA_RS11560 | -
Thiamine-phosphate diphosphorylase | 2-Methyl-4-amino-5-hydroxymethylpyrimidine diphosphate + 4-Methyl-5-[2-(phosphonooxy)ethyl]-1,3-thiazole-2-carboxylate + 2 H+ <=> CO2 + Diphosphate + Thiamin monophosphate | cytosol | - | 554290.9.4247_5.peg | -
4-amino-2-methyl-5-phosphomethylpyrimidine synthetase | 5-amino-1-(5-phospho-D-ribosyl)imidazole + H2O + NAD+ => 4-Amino-2-methyl-5-phosphomethylpyrimidine + 2 Formate + 3 H+ + NADH | cytosol | - | - | -
4-amino-2-methyl-5-phosphomethylpyrimidine synthetase | 5-amino-1-(5-phospho-D-ribosyl)imidazole + S-Adenosyl-L-methionine => 4-Amino-2-methyl-5-phosphomethylpyrimidine + carbon monoxide + 5-Deoxyadenosine + Formate + 2 H+ + L-methionine | cytosol | - | 554290.9.4248_16.peg | -
hydroxyethylthiazole kinase | 4-Methyl-5-(2-hydroxyethyl)-thiazole + ATP => 4-Methyl-5-(2-phosphoethyl)-thiazole + ADP + H+ | cytosol | 2.7.1.50 | SSPA_RS03520 | -
tRNA uracil 4-sulfurtransferase | Adenylyl-[ThiS protein] + S-sulfanylcysteine-[IscS protein] + NADPH <=> AMP + HS-[IscS protein] + NADP+ + Thiocarboxy-[ThiS protein] | cytosol | - | 554290.9.2448_21.peg | -
Thiazole synthase | 1-deoxy-D-xylulose 5-phosphate + Iminoglycine + Thiocarboxy-[ThiS protein] <=> 2-[(2R,5Z)-2-Carboxy-4-methylthiazol-5(2H)-ylidene]ethyl phosphate + 2 H2O + H+ + [ThiS protein] | cytosol | - | 554290.9.4244.peg | -
thiazole phosphate synthesis | ATP + L-cysteine + 1-deoxy-D-xylulose 5-phosphate + L-tyrosine => 4-Hydroxy-benzyl alcohol + 4-Methyl-5-(2-phosphoethyl)-thiazole + L-alanine + AMP + CO2 + H2O + H+ + Diphosphate | cytosol | - | unknown gene and SSPA_RS20225 and unknown gene and SSPA_RS20220 and unknown gene and SSPA_RS20230 | -
thiamine kinase | ATP + Thiamin => ADP + H+ + Thiamin monophosphate | cytosol | 2.7.1.89 | SSPA_RS08215 | -